One subsystem of Streptomyces venezuelae (jmcamza/biotech-strains-gems), a genome-scale metabolic model of Streptomyces venezuelae: 36 reactions and 24 genes.
The model file names no subsystems; reactions are grouped by the subsystem or pathway that their identifiers have in BiGG, VMH, KEGG or MetaCyc, so a group may be only a fragment of its pathway.

reaction | equation | compartment | EC | gene rule | PMID
4 aminobutyrate reversible transport in via proton symport | 4-Aminobutanoate [extracellular space] + H+ [extracellular space] <=> 4-Aminobutanoate [cytosol] + H+ [cytosol] | several | - | WP_055643452.1 | -
Acetaldehyde reversible transport | Acetaldehyde [extracellular space] <=> Acetaldehyde [cytosol] | several | - | none (spontaneous) | -
Alanine-Sodium symporter | L-Alanine [extracellular space] + Sodium [extracellular space] => L-Alanine [cytosol] + Sodium [cytosol] | several | - | WP_055640092.1 | -
D arabinose reversible transport | D Arabinose [extracellular space] <=> D Arabinose [cytosol] | several | - | - | -
L arganine reversible transport via proton symport | L-Arginine [extracellular space] + H+ [extracellular space] => L-Arginine [cytosol] + H+ [cytosol] | several | - | WP_055640869.1 | -
ARGtiDF | L-Arginine [extracellular space] <=> L-Arginine [cytosol] | several | - | WP_055644595.1 | -
Benzoate transport (diffusion) | Benzoate [extracellular space] <=> Benzoate [cytosol] | several | - | none (spontaneous) | -
CO2 transporter via diffusion | CO2 [extracellular space] <=> CO2 [cytosol] | several | - | none (spontaneous) | -
Deoxyadenosine transport in via proton symport | Deoxyadenosine [extracellular space] + H+ [extracellular space] => Deoxyadenosine [cytosol] + H+ [cytosol] | several | - | WP_055639708.1 | -
Deoxyribose transport via ABC system | ATP [cytosol] + H2O [cytosol] + Deoxyribose [extracellular space] => ADP [cytosol] + H+ [cytosol] + Phosphate [cytosol] + Deoxyribose [cytosol] | several | - | - | -
Ethanolamine transport via diffusion  extracellular | Ethanolamine [extracellular space] <=> Ethanolamine [cytosol] | several | - | - | -
Glyceraldehyde facilitated diffusion | D-Glyceraldehyde [extracellular space] <=> D-Glyceraldehyde [cytosol] | several | - | WP_055643589.1 or WP_055644437.1 | -
Glycerol transport via channel | Glycerol [cytosol] <=> Glycerol [extracellular space] | several | - | WP_055643589.1 or WP_055644437.1 | -
Glycine reversible transport via proton symport | Glycine [extracellular space] + H+ [extracellular space] <=> Glycine [cytosol] + H+ [cytosol] | several | - | WP_055643246.1 | -
Guanosine transport in via proton symport | Guanosine [extracellular space] + H+ [extracellular space] => Guanosine [cytosol] + H+ [cytosol] | several | - | WP_055639708.1 | -
Guanine reversible transport via proton symport | Guanine [extracellular space] + H+ [extracellular space] => Guanine [cytosol] + H+ [cytosol] | several | - | WP_055640754.1 | -
H2O transport via diffusion | H2O [extracellular space] <=> H2O [cytosol] | several | - | none (spontaneous) | -
H2St | Hydrogen sulfide [extracellular space] <=> Hydrogen sulfide [cytosol] | several | - | none (spontaneous) | -
Hypoxanthine reversible transport via proton symport | H+ [extracellular space] + Hypoxanthine [extracellular space] => H+ [cytosol] + Hypoxanthine [cytosol] | several | - | WP_055640754.1 | -
Potassium reversible transport  via proton symport | H+ [extracellular space] + Potassium [extracellular space] => H+ [cytosol] + Potassium [cytosol] | several | - | WP_055643692.1 or WP_079037294.1 or (WP_079037294.1 and WP_079037865.1) | -
L lactate reversible transport via proton symport | H+ [extracellular space] + L-Lactate [extracellular space] <=> H+ [cytosol] + L-Lactate [cytosol] | several | - | WP_055644638.1 | -
LYStiDF | L-Lysine [extracellular space] <=> L-Lysine [cytosol] | several | - | WP_055644595.1 | -
Sodium proton antiporter  HNA is 11 | Sodium [cytosol] + H+ [extracellular space] => H+ [cytosol] + Sodium [extracellular space] | several | - | WP_055639832.1 or WP_055639847.1 or WP_055641391.1 or WP_055643379.1 | -
Ammonia reversible transport | Ammonium [extracellular space] <=> Ammonium [cytosol] | several | - | WP_055641123.1 (can also be spontaneous) | -
NMN permease | NMN [extracellular space] => NMN [cytosol] | several | - | WP_055644608.1 | -
NO transport (diffusion) | Nitric oxide [extracellular space] <=> Nitric oxide [cytosol] | several | - | - | -
O2 transport  diffusion | O2 [extracellular space] <=> O2 [cytosol] | several | - | none (spontaneous) | -
Ornithine transport via diffusion | Ornithine [extracellular space] <=> Ornithine [cytosol] | several | - | WP_055644595.1 | -
Phosphate reversible transport via symport | H+ [extracellular space] + Phosphate [extracellular space] <=> H+ [cytosol] + Phosphate [cytosol] | several | - | WP_055642261.1 | -
Pantothenate reversible transport via proton symport | H+ [extracellular space] + (R)-Pantothenate [extracellular space] <=> H+ [cytosol] + (R)-Pantothenate [cytosol] | several | - | WP_055644268.1 | -
L proline reversible transport via proton symport | H+ [extracellular space] + L-Proline [extracellular space] <=> H+ [cytosol] + L-Proline [cytosol] | several | - | WP_055643246.1 or WP_079037414.1 | -
Pyruvate transport in via proton symport | H+ [extracellular space] + Pyruvate [extracellular space] <=> H+ [cytosol] + Pyruvate [cytosol] | several | - | WP_055644638.1 | -
Spermidine transport out via proton antiport | Spermidine [cytosol] + H+ [extracellular space] => H+ [cytosol] + Spermidine [extracellular space] | several | - | WP_079037722.1 | -
Succinate transport via proton symport | H+ [extracellular space] + Succinate [extracellular space] <=> H+ [cytosol] + Succinate [cytosol] | several | - | WP_055641262.1 | -
Urea transport via facilitate diffusion | Urea [extracellular space] <=> Urea [cytosol] | several | - | WP_055643589.1 or WP_055644437.1 | -
Xanthosine transport in via proton symport | H+ [extracellular space] + Xanthosine [extracellular space] <=> H+ [cytosol] + Xanthosine [cytosol] | several | - | WP_055639708.1 | -

Subsystem: Transport, extracellular